metaCyc (sthiele/pyasp): Entner-Doudoroff pathway II (non-phosphorylative)
Organism: an organism or community that the file does not name
4 reactions.
The model file names no subsystems; reactions are grouped by the subsystem or pathway that their identifiers have in BiGG, VMH, KEGG or MetaCyc, so a group may be only a fragment of its pathway.

reaction | equation | compartment | EC | gene rule | PMID
GLUCOSE-1-DEHYDROGENASE-NADP+-RXN: beta-D-Glucose:NADP+ 1-oxoreductase | beta-D-glucose: C6H12O6 + NADP+: C21H25N7O17P3 <-> D-glucono-1,5-lactone: C6H10O6 + NADPH: C21H26N7O17P3 + H+: H | CCO-CYTOSOL | - | - | -
GLYCERALDEHYDE-DEHYDRO-RXN: D-Glyceraldehyde:NAD+ oxidoreductase | D-glyceraldehyde: C3H6O3 + NAD+: C21H26N7O14P2 + H2O: H2O <-> 2 H+: H + D-glycerate: C3H5O4 + NADH: C21H27N7O14P2 | CCO-CYTOSOL | - | - | -
GLUCONATE-DEHYDRATASE-RXN: D-gluconate hydro-lyase | D-gluconate: C6H11O7 <-> H2O: H2O + 2-dehydro-3-deoxy-D-gluconate: C6H9O6 | CCO-CYTOSOL | - | - | -
DHDOGALDOL-RXN: 2-dehydro-3-deoxy-D-gluconate D-glyceraldehyde-lyase (pyruvate-forming) | 2-dehydro-3-deoxy-D-gluconate: C6H9O6 <-> D-glyceraldehyde: C3H6O3 + pyruvate: C3H3O3 | CCO-CYTOSOL | - | - | -